cytokinin biosynthesis in an organism or community that the file does not name
Subsystem of Model Exported from COBRA Toolbox (emilpaulitz/PCM), a genome-scale metabolic model of an organism or community that the file does not name. It holds 6 reactions and 1 gene.

- Adenosine 5-monophosphate + 2 H+, proton + Dimethylallyl_diphosphate -> Diphosphate, Pyrophosphate + N6-Prenyladenosine 5'-phosphate in the chloroplast. 2-isopentenyl-diphosphate:AMP delta2-isopentenyltransferase (EC 2.5.1.27), no gene assigned.
- O2, oxygen + H+, proton + [Reduced NADPH---hemoprotein reductase] + N6-Prenyladenosine 5'-phosphate <-> H2O, water + [Oxidized NADPH---hemoprotein reductase] + trans-Zeatin riboside monophosphate in the chloroplast. isopentenyladenosine-5'-monophosphate,NADPH---hemoprotein reductase:oxygen oxidoreductase (trans-zeatin-riboside-monophosphate-forming) (EC 1.14.13.-), no gene assigned.
- H2O, water + trans-Zeatin riboside monophosphate <-> Orthophosphate + 2 H+, proton + trans-Zeatin riboside in the chloroplast. trans-Zeatin riboside monophosphate dephosphorylation, no gene assigned.
- Adenosine 5-diphosphate + 3 H+, proton + Dimethylallyl_diphosphate -> Diphosphate, Pyrophosphate + N6-Prenyladenosine 5'-diphosphate in the chloroplast. dimethylallyl-diphosphate:ADP dimethylallyltransferase (EC 2.5.1.112), encoded by ATAre_1_1G32860.
- Adenosine 5-triphosphate + 4 H+, proton + Dimethylallyl_diphosphate -> Diphosphate, Pyrophosphate + N6-Prenyladenosine 5'-triphosphate in the chloroplast. dimethylallyl-diphosphate:ATP dimethylallyltransferase (EC 2.5.1.112), encoded by ATAre_1_1G32860.
- trans-Zeatin riboside [chloroplast] -> trans-Zeatin riboside [cytosol]. trans-zeatin riboside transporter, precursor for zeatin/cytokininin production, no gene assigned.